One subsystem of Aliivibrio_sp_A20_bc64_testmultiplegenomes (TheMEMOLab/SalmonMicrobialGenomeAtlas_SMGA), a genome-scale metabolic model of an organism or community that the file does not name: 23 reactions and 15 genes.
The model file names no subsystems; reactions are grouped by the subsystem or pathway that their identifiers have in BiGG, VMH, KEGG or MetaCyc, so a group may be only a fragment of its pathway.

- 2 5-Amino-4-oxopentanoate => 2 H2O + H+ + Porphobilinogen in the cytosol. 5 aminolevulinate hydro lyase adding 5 aminolevulinate and cyclizing porphobilinogen forming (EC 4.2.1.24), encoded by Aliivibrio_sp._A20_bc64__testmultiplegenomes.RAST.CDS.670.
- H2O + 4 Porphobilinogen => 4 Ammonium + Hydroxymethylbilane in the cytosol. porphobilinogen 4 2 carboxyethyl 3 carboxymethylpyrrol 2 ylmethyltransferase hydrolysing (EC 2.5.1.61, 4.3.1.8), encoded by Aliivibrio_sp._A20_bc64__testmultiplegenomes.RAST.CDS.658.
- Hydroxymethylbilane <=> H2O + Uroporphyrinogen III in the cytosol. Hydroxymethylbilane hydro lyasecyclizing (EC 4.2.1.75), encoded by Aliivibrio_sp._A20_bc64__testmultiplegenomes.RAST.CDS.659.
- 4 H+ + Uroporphyrinogen III => 4 CO2 + Coproporphyrinogen III in the cytosol. Uroporphyrinogen III carboxy lyase (EC 4.1.1.37), encoded by Aliivibrio_sp._A20_bc64__testmultiplegenomes.RAST.CDS.887.
- 2 H+ + O2 + Coproporphyrinogen III => 2 H2O + 2 CO2 + Protoporphyrinogen IX in the cytosol. Coproporphyrinogen oxygen oxidoreductasedecarboxylating (EC 1.3.3.3), encoded by Aliivibrio_sp._A20_bc64__testmultiplegenomes.RAST.CDS.3601.
- 2 S-Adenosyl-L-methionine + Coproporphyrinogen III => 2 CO2 + 2 L-Methionine + Protoporphyrinogen IX + 2 5'-Deoxyadenosine in the cytosol. coproporphyrinogen III S adenosyl L methionine oxidoreductasedecarboxylating (EC 1.3.98.3, 1.3.99.22), encoded by Aliivibrio_sp._A20_bc64__testmultiplegenomes.RAST.CDS.645.
- ATP + Cob(I)alamin => Inorganic triphosphate + Adenosylcobalamin in the cytosol. ATP cobIalamin Co beta adenosyltransferase (EC 2.5.1.17), encoded by Aliivibrio_sp._A20_bc64__testmultiplegenomes.RAST.CDS.2987 or (Aliivibrio_sp._A20_bc64__testmultiplegenomes.RAST.CDS.2842 or Aliivibrio_sp._A20_bc64__testmultiplegenomes.RAST.CDS.1552).
- 5-Amino-4-oxopentanoate <=> L-Glutamate 1-semialdehyde in the cytosol. S 4 Amino 5 oxopentanoate 4 5 aminomutase (EC 5.4.3.8), encoded by Aliivibrio_sp._A20_bc64__testmultiplegenomes.RAST.CDS.281.
- 2 H+ + Siroheme <=> Fe2+ + Sirohydrochlorin in the cytosol. S Adenosyl L methionine uroporphyrin III C methyltransferase (EC 4.99.1.4), encoded by Aliivibrio_sp._A20_bc64__testmultiplegenomes.RAST.CDS.1779.
- Fe2+ + Protoporphyrin <=> 2 H+ + Protoheme in the cytosol. protoheme ferro lyase protoporphyrin forming (EC 4.99.1.1), encoded by Aliivibrio_sp._A20_bc64__testmultiplegenomes.RAST.CDS.2629.
- NAD+ + Dihydrosirohydrochlorin <=> 2 H+ + NADH + Sirohydrochlorin in the cytosol. S Adenosyl L methionine uroporphyrin III C methyltransferase (EC 1.3.1.76), encoded by Aliivibrio_sp._A20_bc64__testmultiplegenomes.RAST.CDS.1779.
- Nicotinate D-ribonucleotide + 5,6-Dimethylbenzimidazole => H+ + Nicotinate + N1-(5-Phospho-alpha-D-ribosyl)-5,6-dimethylbenzimidazole in the cytosol. Nicotinate nucleotide dimethylbenzimidazole phospho D ribosyltransferase (EC 2.4.2.21), encoded by unknown gene.
- H2O + N1-(5-Phospho-alpha-D-ribosyl)-5,6-dimethylbenzimidazole => Phosphate + N1-(alpha-D-ribosyl)-5,6-dimethylbenzimidazole in the cytosol. R04594 (EC 3.1.3.73), encoded by unknown gene.
- N1-(alpha-D-ribosyl)-5,6-dimethylbenzimidazole + Adenosine-GDP-cobinamide => H+ + GMP + Adenosylcobalamin in the cytosol. R05223 (EC 2.7.8.26), encoded by unknown gene.
- 4 H+ + Uroporphyrinogen I(8-) => 4 CO2 + Coproporphyrinogen I in the cytosol. Uroporphyrinogen I carboxy lyase (EC 4.1.1.37), encoded by Aliivibrio_sp._A20_bc64__testmultiplegenomes.RAST.CDS.887.
- ATP + H+ + Cob(I)yrinate a,c diamide => Inorganic triphosphate + Adenosyl cobyrinate diamide in the cytosol. ATP cobIyrinic acid a c diamide Cobeta adenosyltransferase (EC 2.5.1.17), encoded by Aliivibrio_sp._A20_bc64__testmultiplegenomes.RAST.CDS.2987 or (Aliivibrio_sp._A20_bc64__testmultiplegenomes.RAST.CDS.2842 or Aliivibrio_sp._A20_bc64__testmultiplegenomes.RAST.CDS.1552).
- 4 ATP + 4 H2O + 4 L-Glutamine + Adenosyl cobyrinate diamide => 4 H+ + 4 ADP + 4 Phosphate + 4 L-Glutamate + Adenosyl-cobyric acid in the cytosol. R05225 (EC 6.3.5.10), encoded by Aliivibrio_sp._A20_bc64__testmultiplegenomes.RAST.CDS.3087.
- ATP + Adenosyl-cobyric acid + D-1-Aminopropan-2-ol O-phosphate => H+ + ADP + Phosphate + Adenosyl cobinamide phosphate in the cytosol. adenosylcobyric acid R 1 aminopropan 2 yl phosphate ligase (EC 6.3.1.10), encoded by Aliivibrio_sp._A20_bc64__testmultiplegenomes.RAST.CDS.275.
- GTP + Adenosyl cobinamide phosphate => H+ + Diphosphate + Adenosine-GDP-cobinamide in the cytosol. R05222 (EC 2.7.7.62), encoded by unknown gene.
- ATP + Adenosyl-cobyric acid + 1-Aminopropan-2-ol => H+ + ADP + Phosphate + Adenosyl cobinamide in the cytosol. adenosylcobyric acid R 1 aminopropan 2 ol ligase ADP forming (EC 6.3.1.10), encoded by Aliivibrio_sp._A20_bc64__testmultiplegenomes.RAST.CDS.275.
- ATP + Adenosyl cobinamide => H+ + ADP + Adenosyl cobinamide phosphate in the cytosol. R05221 (EC 2.7.1.156), encoded by Aliivibrio_sp._A20_bc64__testmultiplegenomes.RAST.CDS.2259.
- GTP + Adenosyl cobinamide => H+ + GDP + Adenosyl cobinamide phosphate in the cytosol. R06558 (EC 2.7.1.156), encoded by Aliivibrio_sp._A20_bc64__testmultiplegenomes.RAST.CDS.2259.
- ATP + H+ + Cobinamide => Inorganic triphosphate + Adenosyl cobinamide in the cytosol. ATP cobinamide Cobeta adenosyltransferase (EC 2.5.1.17), encoded by Aliivibrio_sp._A20_bc64__testmultiplegenomes.RAST.CDS.2987 or (Aliivibrio_sp._A20_bc64__testmultiplegenomes.RAST.CDS.1552 or Aliivibrio_sp._A20_bc64__testmultiplegenomes.RAST.CDS.2842).

Subsystem: Porphyrin and chlorophyll metabolism